TCA cycle V (2-oxoglutarate synthase) in [Clostridium] innocuum
Subsystem of Clostridium_innocuum_HFG2 (aitorres2/Analysis-of-Metabolic-Interactions-in-a-Synthetic-Consortium-Including-Butyrogenic-Gut-Microbes), a genome-scale metabolic model of [Clostridium] innocuum. It holds 9 reactions and 4 genes.

- H2O + Acetyl-CoA + Oxaloacetate → H+ + CoA + Citrate in the cytosol. acetyl-CoA:oxaloacetate C-acetyltransferase (thioester-hydrolysing) (EC 2.3.3.16, 2.3.3.1, 4.1.3.7), encoded by contig_58_238409_239773. KEGG R00351; MetaNetX MNXR96920.
- Citrate ⇌ Isocitrate in the cytosol. citrate hydroxymutase (EC 4.2.1.3, 4.2.1.4), encoded by contig_30_21359_19449. KEGG R01324; MetaNetX MNXR95384.
- Isocitrate ⇌ H2O + cis-Aconitate in the cytosol. isocitrate hydro-lyase (cis-aconitate-forming) (EC 4.2.1.3, 4.2.1.4), encoded by contig_30_21359_19449. KEGG R01900; MetaNetX MNXR95387.
- Citrate ⇌ H2O + cis-Aconitate in the cytosol. citrate hydro-lyase (cis-aconitate-forming) (EC 4.2.1.3, 4.2.1.4), encoded by contig_30_21359_19449. KEGG R01325; MetaNetX MNXR95386.
- D-threo-Isocitric acid ⇌ H2O + cis-Aconitate in the cytosol. isocitrate hydro-lyase (cis-aconitate-forming) (EC 4.2.1.3, 4.2.1.4), encoded by contig_30_21359_19449.
- D-erythro-Isocitric acid ⇌ H2O + cis-Aconitate in the cytosol. isocitrate hydro-lyase (cis-aconitate-forming) (EC 4.2.1.3, 4.2.1.4), encoded by contig_30_21359_19449.
- Citrate ⇌ D-threo-Isocitric acid in the cytosol. citrate hydroxymutase (EC 4.2.1.3, 4.2.1.4), encoded by contig_30_21359_19449.
- Citrate ⇌ D-erythro-Isocitric acid in the cytosol. citrate hydroxymutase (EC 4.2.1.3, 4.2.1.4), encoded by contig_30_21359_19449.
- L-Malate ⇌ H2O + Fumarate in the cytosol. (S)-malate hydro-lyase (fumarate-forming) (EC 4.2.1.2), encoded by contig_58_79594_80979 or contig_9_145163_146524. KEGG R01082; MetaNetX MNXR99705.

Genes: contig_58_238409_239773, contig_58_79594_80979, contig_9_145163_146524, contig_30_21359_19449